# Cardiolipin Biosynthesis CL(i-13:0/15:0/i-15:0/24:0) (PW234580)

Organism: Homo sapiens
Category: Metabolic

## Summary
Cardiolipin (CL) is an important component of the inner mitochondrial membrane where it constitutes about 20% of the total lipid composition. It is essential for the optimal function of numerous enzymes that are involved in mitochondrial energy metabolism (Wikipedia). Cardiolipin biosynthesis occurs mainly in the mitochondria, but there also exists an alternative synthesis route for CDP-diacylglycerol that takes place in the endoplasmic reticulum. This second route may supplement this pathway. All membrane-localized enzymes are coloured dark green in the image. First, dihydroxyacetone phosphate (or glycerone phosphate) from glycolysis is used by the cytosolic enzyme glycerol-3-phosphate dehydrogenase [NAD(+)] to synthesize sn-glycerol 3-phosphate. Second, the mitochondrial outer membrane enzyme glycerol-3-phosphate acyltransferase esterifies an acyl-group to the sn-1 position of sn-glycerol 3-phosphate to form 1-acyl-sn-glycerol 3-phosphate (lysophosphatidic acid or LPA). Third, the enzyme 1-acyl-sn-glycerol-3-phosphate acyltransferase converts LPA into phosphatidic acid (PA or 1,2-diacyl-sn-glycerol 3-phosphate) by esterifying an acyl-group to the sn-2 position of the glycerol backbone. PA is then transferred to the inner mitochondrial membrane to continue cardiolipin synthesis. Fourth, magnesium-dependent phosphatidate cytidylyltransferase catalyzes the conversion of PA into CDP-diacylglycerol. Fifth, CDP-diacylglycerol--glycerol-3-phosphate 3-phosphatidyltransferase synthesizes phosphatidylglycerophosphate (PGP). Sixth, phosphatidylglycerophosphatase and protein-tyrosine phosphatase dephosphorylates PGP to form phosphatidylglycerol (PG). Last, cardiolipin synthase catalyzes the synthesis of cardiolipin by transferring a phosphatidyl group from a second CDP-diacylglycerol to PG. It requires a divalent metal cation cofactor.

## Proteins
Glycerol-3-phosphate dehydrogenase [NAD(+)], cytoplasmic (GPD1, P21695); 1-Acyl-sn-glycerol-3-phosphate acyltransferase epsilon (AGPAT5, Q9NUQ2); Phosphatidate cytidylyltransferase 2 (CDS2, O95674); CDP-diacylglycerol--glycerol-3-phosphate 3-phosphatidyltransferase, mitochondrial (PGS1, Q32NB8); Phosphatidylglycerophosphatase and protein-tyrosine phosphatase 1 (PTPMT1, Q8WUK0); Cardiolipin synthase (CRLS1, Q9UJA2); Glycerol-3-phosphate acyltransferase

## Genes in the diagram
GPAM

## Metabolites
Coenzyme A; Cytidine monophosphate; Cytidine triphosphate; Dihydroxyacetone phosphate; Glycerol 3-phosphate; Hydrogen Ion; Isotridecanoyl-CoA; LysoPA(i-13:0/0:0); NAD; NADH; Pentadecanoyl-CoA; PG(16:0/16:0); Phosphate; Pyrophosphate; Water

## Reactions among these elements
1. Dihydroxyacetone phosphate + NADH => Glycerol 3-phosphate + NAD; catalyst: Glycerol-3-phosphate dehydrogenase [NAD(+)], cytoplasmic (GPD1)
2. Isotridecanoyl-CoA + Glycerol 3-phosphate => Coenzyme A + LysoPA(i-13:0/0:0); catalyst: Glycerol-3-phosphate acyltransferase (GPAM)

## References
PMID 16678169, PMID 21173190, PMID 22409430, PMID 16460752